2-Oxocarboxylic acid metabolism - Blochmannia endosymbiont of Camponotus modoc
KEGG pathway bem01210
Organism: Blochmannia endosymbiont of Camponotus modoc (Prokaryotes > Bacteria > Enterobacteria > Blochmanniella)
Projected from a reference pathway through KEGG orthologs, so not all of it need apply to this organism.
Class: Pathway map

2-Oxocarboxylic acids, also called 2-oxo acids and alpha-keto acids, are the most elementary set of metabolites that includes pyruvate (2-oxopropanoate), 2-oxobutanoate, oxaloacetate (2-oxosuccinate) and 2-oxoglutarate. This diagram illustrates the architecture of chain extension and modification reaction modules for 2-oxocarboxylic acids. The chain extension module RM001 is a tricarboxylic pathway where acetyl-CoA derived carbon is used to extend the chain length by one. The chain modification modules RM002 (including RM032) and RM033, together with a reductive amination step (RC00006 or RC00036), generate basic and branched-chain amino acids, respectively. The modification module RM030 is used in the biosynthesis of glucosinolates, a class of plant secondary metabolites, for conversion to oxime followed by addition of thio-glucose moiety. Furthermore, the chain extension from 2-oxoadipate to 2-oxosuberate is followed by coenzyme B biosynthesis in methonogenic archaea.

Valine/isoleucine biosynthesis, pyruvate => valine / 2-oxobutanoate => isoleucine (module M00019, complete in this genome)
1. Pyruvate => (S)-2-Acetolactate. (S)-2-Acetolactate + CO2 <=> 2 Pyruvate (R00226, EC 2.2.1.6). Catalysed by acetolactate synthase I/II/III large subunit: ilvG (M9396_02680); acetolactate synthase II small subunit: ilvM (M9396_02685).
2. (S)-2-Acetolactate <=> 3-Hydroxy-3-methyl-2-oxobutanoic acid (R05071, EC 1.1.1.86). Catalysed by ketol-acid reductoisomerase: ilvC (M9396_02705).
3. 3-Hydroxy-3-methyl-2-oxobutanoic acid => (R)-2,3-Dihydroxy-3-methylbutanoate. (R)-2,3-Dihydroxy-3-methylbutanoate + NADP+ <=> 3-Hydroxy-3-methyl-2-oxobutanoic acid + NADPH + H+ (R04440, EC 1.1.1.86). Catalysed by ketol-acid reductoisomerase: ilvC.
* Alternative to steps 2-3: (S)-2-Acetolactate => (R)-2,3-Dihydroxy-3-methylbutanoate. (R)-2,3-Dihydroxy-3-methylbutanoate + NADP+ <=> (S)-2-Acetolactate + NADPH + H+ (R04439, EC 1.1.1.86). Catalysed by ketol-acid reductoisomerase: ilvC.
4. (R)-2,3-Dihydroxy-3-methylbutanoate => 3-Methyl-2-oxobutanoic acid. (R)-2,3-Dihydroxy-3-methylbutanoate <=> 3-Methyl-2-oxobutanoic acid + H2O (R04441, EC 4.2.1.9). Catalysed by dihydroxy-acid dehydratase: ilvD (M9396_02695).
5. 3-Methyl-2-oxobutanoic acid <=> L-Valine. L-Valine + 2-Oxoglutarate <=> 3-Methyl-2-oxobutanoic acid + L-Glutamate (R01214, EC 2.6.1.42). Catalysed by branched-chain amino acid aminotransferase: M9396_02690.
6. New starting compound: 2-Oxobutanoate => (S)-2-Aceto-2-hydroxybutanoate. Pyruvate + 2-Oxobutanoate <=> (S)-2-Aceto-2-hydroxybutanoate + CO2 (R08648, EC 2.2.1.6). Catalysed by acetolactate synthase I/II/III large subunit: ilvG; acetolactate synthase II small subunit: ilvM.
7. (S)-2-Aceto-2-hydroxybutanoate <=> (R)-3-Hydroxy-3-methyl-2-oxopentanoate (R05069, EC 1.1.1.86). Catalysed by ketol-acid reductoisomerase: ilvC.
8. (R)-3-Hydroxy-3-methyl-2-oxopentanoate => (R)-2,3-Dihydroxy-3-methylpentanoate. (R)-2,3-Dihydroxy-3-methylpentanoate + NADP+ <=> (R)-3-Hydroxy-3-methyl-2-oxopentanoate + NADPH + H+ (R05068, EC 1.1.1.86). Catalysed by ketol-acid reductoisomerase: ilvC.
9. (R)-2,3-Dihydroxy-3-methylpentanoate => (S)-3-Methyl-2-oxopentanoic acid. (R)-2,3-Dihydroxy-3-methylpentanoate <=> (S)-3-Methyl-2-oxopentanoic acid + H2O (R05070, EC 4.2.1.9). Catalysed by dihydroxy-acid dehydratase: ilvD.
10. (S)-3-Methyl-2-oxopentanoic acid <=> L-Isoleucine. L-Isoleucine + 2-Oxoglutarate <=> (S)-3-Methyl-2-oxopentanoic acid + L-Glutamate (R02199, EC 2.6.1.42). Catalysed by branched-chain amino acid aminotransferase: M9396_02690.

Leucine biosynthesis, 2-oxoisovalerate => 2-oxoisocaproate (module M00432, complete in this genome)
1. 3-Methyl-2-oxobutanoic acid + Acetyl-CoA => alpha-Isopropylmalate. alpha-Isopropylmalate + CoA <=> Acetyl-CoA + 3-Methyl-2-oxobutanoic acid + H2O (R01213, EC 2.3.3.13). Catalysed by 2-isopropylmalate synthase: leuA (M9396_01780).
2. alpha-Isopropylmalate => (2R,3S)-3-Isopropylmalate. alpha-Isopropylmalate <=> 2-Isopropylmaleate + H2O (R03968, EC 4.2.1.33). Catalysed by 3-isopropylmalate/(R)-2-methylmalate dehydratase large subunit: leuC (M9396_01790); 3-isopropylmalate/(R)-2-methylmalate dehydratase small subunit: leuD (M9396_01795). Then: (2R,3S)-3-Isopropylmalate <=> 2-Isopropylmaleate + H2O (R04001, EC 4.2.1.33). Catalysed by 3-isopropylmalate/(R)-2-methylmalate dehydratase large subunit: leuC; 3-isopropylmalate/(R)-2-methylmalate dehydratase small subunit: leuD.
3. (2R,3S)-3-Isopropylmalate => 4-Methyl-2-oxopentanoate. (2R,3S)-3-Isopropylmalate + NAD+ <=> (2S)-2-Isopropyl-3-oxosuccinate + NADH + H+ (R04426, EC 1.1.1.85). Catalysed by 3-isopropylmalate dehydrogenase: leuB (M9396_01785). Then: 4-Methyl-2-oxopentanoate + CO2 <=> (2S)-2-Isopropyl-3-oxosuccinate (R01652). Non-enzymatic.

Isoleucine biosynthesis, pyruvate => 2-oxobutanoate (module M00535, partly present)
1. Pyruvate => (R)-2-Methylmalate. Reaction R07399. No gene is listed for this step.
2. (R)-2-Methylmalate => 2-Methylmaleate. (R)-2-Methylmalate <=> 2-Methylmaleate + H2O (R03896, EC 4.2.1.35). Catalysed by 3-isopropylmalate/(R)-2-methylmalate dehydratase large subunit: leuC; 3-isopropylmalate/(R)-2-methylmalate dehydratase small subunit: leuD.
3. 2-Methylmaleate => D-erythro-3-Methylmalate. 2-Methylmaleate + H2O <=> D-erythro-3-Methylmalate (R03898, EC 4.2.1.35). Catalysed by 3-isopropylmalate/(R)-2-methylmalate dehydratase large subunit: leuC; 3-isopropylmalate/(R)-2-methylmalate dehydratase small subunit: leuD.
4. D-erythro-3-Methylmalate => 2-Oxobutanoate. 2-Oxobutanoate + CO2 + NADH + H+ <=> D-erythro-3-Methylmalate + NAD+ (R00994, EC 1.1.1.85). Catalysed by 3-isopropylmalate dehydrogenase: leuB.

Further reactions
* 4-Phospho-L-aspartate => L-Aspartate 4-semialdehyde. L-Aspartate 4-semialdehyde + Orthophosphate + NADP+ <=> 4-Phospho-L-aspartate + NADPH + H+ (R02291, EC 1.2.1.11). Catalysed by aspartate-semialdehyde dehydrogenase: asd (M9396_02800).
* Links 2-Oxoglutarate + L-Phenylalanine and L-Glutamate + Phenylpyruvate. L-Phenylalanine + 2-Oxoglutarate <=> Phenylpyruvate + L-Glutamate (R00694, EC 2.6.1.1). Catalysed by aspartate aminotransferase: M9396_00285.
* Links 2-Oxoglutarate + L-Tyrosine and L-Glutamate + 3-(4-Hydroxyphenyl)pyruvate. L-Tyrosine + 2-Oxoglutarate <=> 3-(4-Hydroxyphenyl)pyruvate + L-Glutamate (R00734, EC 2.6.1.1). Catalysed by aspartate aminotransferase: M9396_00285.
* 2-Oxoglutarate => Succinyl-CoA. 2-Oxoglutarate + CoA + NAD+ <=> Succinyl-CoA + CO2 + NADH + H+ (R08549, EC 1.2.1.105). Catalysed by 2-oxoglutarate dehydrogenase E1 component: M9396_00755; dihydrolipoyl dehydrogenase: lpdA (M9396_01685); 2-oxoglutarate dehydrogenase E2 component (dihydrolipoamide succinyltransferase): odhB (M9396_00750).
* 2-Oxoadipate => Glutaryl-CoA. 2-Oxoadipate + CoA + NAD+ <=> Glutaryl-CoA + CO2 + NADH + H+ (R01933, EC 1.2.1.-). Catalysed by dihydrolipoyl dehydrogenase: lpdA; 2-oxoglutarate dehydrogenase E2 component (dihydrolipoamide succinyltransferase): odhB.
* Pyruvate => Acetyl-CoA. Pyruvate + CoA + NAD+ <=> Acetyl-CoA + CO2 + NADH + H+ (R00209, EC 1.2.1.104). Catalysed by pyruvate dehydrogenase E1 component: aceE (M9396_01675); dihydrolipoyl dehydrogenase: lpdA; pyruvate dehydrogenase E2 component (dihydrolipoyllysine-residue acetyltransferase): aceF (M9396_01680).
* 3-Methyl-2-oxobutanoic acid => 2-Methylpropanoyl-CoA. 3-Methyl-2-oxobutanoic acid + CoA + NAD+ <=> 2-Methylpropanoyl-CoA + CO2 + NADH + H+ (R01210, EC 1.2.1.25). Catalysed by dihydrolipoyl dehydrogenase: lpdA.
* 2-Oxobutanoate <=> (S)-2-Aminobutanoate. (S)-2-Aminobutanoate + 2-Oxoglutarate <=> 2-Oxobutanoate + L-Glutamate (R10991, EC 2.6.1.42). Catalysed by branched-chain amino acid aminotransferase: M9396_02690.
* (S)-3-Methyl-2-oxopentanoic acid => (S)-2-Methylbutanoyl-CoA. (S)-3-Methyl-2-oxopentanoic acid + CoA + NAD+ <=> (S)-2-Methylbutanoyl-CoA + CO2 + NADH + H+ (R03171, EC 1.2.1.25). Catalysed by dihydrolipoyl dehydrogenase: lpdA.
* Oxaloacetate <=> L-Aspartate. L-Aspartate + 2-Oxoglutarate <=> Oxaloacetate + L-Glutamate (R00355, EC 2.6.1.1). Catalysed by aspartate aminotransferase: M9396_00285.
* alpha-Isopropylmalate => (2R,3S)-3-Isopropylmalate. (2R,3S)-3-Isopropylmalate <=> alpha-Isopropylmalate (R10170, EC 4.2.1.33). Catalysed by 3-isopropylmalate/(R)-2-methylmalate dehydratase large subunit: leuC; 3-isopropylmalate/(R)-2-methylmalate dehydratase small subunit: leuD.
* (2R,3S)-3-Isopropylmalate => 4-Methyl-2-oxopentanoate. (2R,3S)-3-Isopropylmalate + NAD+ <=> 4-Methyl-2-oxopentanoate + CO2 + NADH + H+ (R10052, EC 1.1.1.85). Catalysed by 3-isopropylmalate dehydrogenase: leuB.
* 4-Methyl-2-oxopentanoate <=> L-Leucine. L-Leucine + 2-Oxoglutarate <=> 4-Methyl-2-oxopentanoate + L-Glutamate (R01090, EC 2.6.1.42). Catalysed by branched-chain amino acid aminotransferase: M9396_02690.
* 4-Methyl-2-oxopentanoate => 3-Methylbutanoyl-CoA. 4-Methyl-2-oxopentanoate + CoA + NAD+ <=> 3-Methylbutanoyl-CoA + CO2 + NADH + H+ (R01651, EC 1.2.1.25). Catalysed by dihydrolipoyl dehydrogenase: lpdA.
* 2-(2'-Methylthio)ethylmalic acid <=> 3-(2'-Methylthio)ethylmalic acid (R08620, EC 4.2.1.170). Catalysed by 3-isopropylmalate/(R)-2-methylmalate dehydratase large subunit: leuC.
* Links 2-Oxo-5-methylthiopentanoic acid and Homomethionine. 2-Oxo-5-methylthiopentanoic acid + L-Amino acid <=> Homomethionine + 2-Oxo acid (R08622, EC 2.6.1.-). Catalysed by branched-chain amino acid aminotransferase: M9396_02690.
* 2-(3'-Methylthio)propylmalic acid <=> 3-(3'-Methylthio)propylmalic acid (R08624, EC 4.2.1.170). Catalysed by 3-isopropylmalate/(R)-2-methylmalate dehydratase large subunit: leuC.
* Links 2-Oxo-6-methylthiohexanoic acid and Dihomomethionine. 2-Oxo-6-methylthiohexanoic acid + L-Amino acid <=> Dihomomethionine + 2-Oxo acid (R08626, EC 2.6.1.-). Catalysed by branched-chain amino acid aminotransferase: M9396_02690.
* 2-(4'-Methylthio)butylmalic acid <=> 3-(4'-Methylthio)butylmalic acid (R08628, EC 4.2.1.170). Catalysed by 3-isopropylmalate/(R)-2-methylmalate dehydratase large subunit: leuC.
* 2-(5'-Methylthio)pentylmalic acid <=> 3-(5'-Methylthio)pentylmalic acid (R08634, EC 4.2.1.170). Catalysed by 3-isopropylmalate/(R)-2-methylmalate dehydratase large subunit: leuC.
* 2-(6'-Methylthio)hexylmalic acid <=> 3-(6'-Methylthio)hexylmalic acid (R08641, EC 4.2.1.170). Catalysed by 3-isopropylmalate/(R)-2-methylmalate dehydratase large subunit: leuC.
* 2-(7'-Methylthio)heptylmalic acid <=> 3-(7'-Methylthio)heptylmalic acid (R08645, EC 4.2.1.170). Catalysed by 3-isopropylmalate/(R)-2-methylmalate dehydratase large subunit: leuC.

Modules complete in this genome
* Valine/isoleucine biosynthesis, pyruvate => valine / 2-oxobutanoate => isoleucine (M00019)
* Citrate cycle, second carbon oxidation, 2-oxoglutarate => oxaloacetate (M00011)
* Leucine biosynthesis, 2-oxoisovalerate => 2-oxoisocaproate (M00432)
* Pyruvate oxidation, pyruvate => acetyl-CoA (M00307)
